Alternate Carbon Metabolism in Escherichia coli (genome 562.46750) (part 1 of 2)
Subsystem of BiGGr 562_46750, a genome-scale metabolic model of Escherichia coli (genome 562.46750). It holds 233 reactions and 192 genes.
The model file names no subsystems; reactions are grouped by the subsystem or pathway that their identifiers have in BiGG, VMH, KEGG or MetaCyc, so a group may be only a fragment of its pathway.

1. phosphopentomutase (PPM), EC 5.4.2, 5.4.2.2, 5.4.2.7
   alpha-D-ribose 1-phosphate(2-) <=> D-ribofuranose 5-phosphate(2-)  (cytosol)
   Genes: HAKCLJGL_04693

2. ribose 5-phosphate phosphatase (R5PP)
   H2O + D-ribofuranose 5-phosphate(2-) => phosphate + D-ribofuranose  (cytosol)
   Genes: HAKCLJGL_03768 or HAKCLJGL_01146 or HAKCLJGL_03966 or HAKCLJGL_01535 or HAKCLJGL_00048

3. ribokinase (RBK), EC 2.7.1.15
   ATP(4-) + D-ribofuranose => ADP(3-) + hydron + D-ribofuranose 5-phosphate(2-)  (cytosol)
   Genes: HAKCLJGL_05332

4. Propionate kinase (PPAKr), EC 2.7.2.15
   ADP(3-) + propanoyl phosphate(2-) <=> ATP(4-) + propionate  (cytosol)
   Genes: HAKCLJGL_00701

5. xylulokinase (XYLK), EC 2.7.1.17
   ATP(4-) + D-xylulose => ADP(3-) + hydron + D-xylulose 5-phosphate(2-)  (cytosol)
   Genes: HAKCLJGL_04610 or HAKCLJGL_00227

6. galactokinase (GALKr), EC 2.7.1.6
   ATP(4-) + alpha-D-galactose <=> ADP(3-) + alpha-D-galactose 1-phosphate(2-) + hydron  (cytosol)
   Genes: HAKCLJGL_03879

7. UDPglucose--hexose-1-phosphate uridylyltransferase (UGLT), EC 2.7.7.12
   alpha-D-galactose 1-phosphate(2-) + UDP-alpha-D-glucose(2-) <=> D-glucopyranose 1-phosphate(2-) + UDP-alpha-D-galactose(2-)  (cytosol)
   Genes: HAKCLJGL_03878

8. phosphoglucomutase (PGMT), EC 5.4.2.2, 5.4.2.5, 5.4.2.8
   D-glucopyranose 1-phosphate(2-) <=> D-glucopyranose 6-phosphate(2-)  (cytosol)
   Genes: HAKCLJGL_01146 or HAKCLJGL_03952 or HAKCLJGL_02566

9. alpha,alpha-trehalose-phosphate synthase (UDP-forming) (TRE6PS), EC 2.4.1.15
   D-glucopyranose 6-phosphate(2-) + UDP-alpha-D-glucose(2-) => hydron + alpha,alpha-trehalose 6-phosphate(2-) + UDP(3-)  (cytosol)
   Genes: HAKCLJGL_02104

10. Cinnamate dioxygenase (CINNDO), EC 1.14.12.19
   trans-cinnamate + hydron + NADH(2-) + dioxygen => (E)-3-[(5S,6R)-5,6-dihydroxycyclohexa-1,3-dienyl]acrylate + NAD(1-)  (cytosol)
   Genes: HAKCLJGL_01293 and HAKCLJGL_01297 and HAKCLJGL_01295 and HAKCLJGL_01296

11. 2,3-dihydroxycinnamate dehydrogenase (DHCIND), EC 1.3.1.87
   (E)-3-[(5S,6R)-5,6-dihydroxycyclohexa-1,3-dienyl]acrylate + NAD(1-) => trans-caffeate + hydron + NADH(2-)  (cytosol)
   Genes: HAKCLJGL_01294

12. 2,3-dihydroxycinnamate 1,2-dioxygenase (DHCINDO), EC 1.13.11.16
   trans-caffeate + dioxygen => hydron + 2-hydroxy-6-oxonona-2,4,7-trienedioate  (cytosol)
   Genes: HAKCLJGL_04277

13. lacaldehyde reductase (S-propane-1,2-diol forming) (LCARS), EC 1.1.1.77
   hydron + (S)-lactaldehyde + NADH(2-) <=> (S)-propane-1,2-diol + NAD(1-)  (cytosol)
   Genes: HAKCLJGL_01031

14. aldehyde dehydrogenase (butanal, NAD) (ALDD4)
   butanal + H2O + NAD(1-) => butyrate + 2 hydron + NADH(2-)  (cytosol)

15. Acetyl-CoA:butyrate-CoA transferase (BUTCT), EC 2.8.3.8
   acetyl-CoA(4-) + butyrate => acetate + butyryl-CoA(4-)  (cytosol)
   Genes: GAP

16. alcohol dehydrogenase (glycerol) (ALCD19), EC 1.1.1.21, 1.1.1.72
   D-glyceraldehyde + hydron + NADH(2-) <=> glycerol + NAD(1-)  (cytosol)
   Genes: HAKCLJGL_02788 or HAKCLJGL_02959

17. glycerol kinase (GLYK), EC 2.7.1.30
   ATP(4-) + glycerol => ADP(3-) + sn-glycerol 3-phosphate(2-) + hydron  (cytosol)
   Genes: HAKCLJGL_05151

18. glycerol-3-phosphatase (G3PT), EC 3.1.3.2, 3.1.3.21
   sn-glycerol 3-phosphate(2-) + H2O => glycerol + phosphate  (cytosol)
   Genes: HAKCLJGL_03768 or HAKCLJGL_03966

19. Glycerol dehydrogenase (GLYCDx), EC 1.1.1.6
   glycerol + NAD(1-) => dihydroxyacetone + hydron + NADH(2-)  (cytosol)
   Genes: HAKCLJGL_05126

20. Dihydroxyacetone phosphotransferase (DHAPT), EC 2.7.1.121
   dihydroxyacetone + phosphonatoenolpyruvate => glycerone phosphate(2-) + pyruvate  (cytosol)
   Genes: HAKCLJGL_02998 and HAKCLJGL_03000 and HAKCLJGL_01416 and HAKCLJGL_01417 and HAKCLJGL_02999

21. Rhamnulose-1-phosphate aldolase (RMPA), EC 4.1.2.19
   L-rhamnulose 1-phosphate(2-) <=> glycerone phosphate(2-) + (S)-lactaldehyde  (cytosol)
   Genes: HAKCLJGL_05175

22. Tagatose-bisphosphate aldolase (TGBPA), EC 4.1.2.40
   D-tagatofuranose 1,6-bisphosphate(4-) <=> glycerone phosphate(2-) + glyceraldehyde 3-phosphate(2-)  (cytosol)
   Genes: (HAKCLJGL_00687 and HAKCLJGL_00680) or (HAKCLJGL_01817 and HAKCLJGL_01816)

23. glycerol-3-phosphate dehydrogenase (NADP) (G3PD2), EC 1.1.1.94
   sn-glycerol 3-phosphate(2-) + NADP(3-) <=> glycerone phosphate(2-) + hydron + NADPH(4-)  (cytosol)
   Genes: HAKCLJGL_00188

24. L-fuculose 1-phosphate aldolase (FCLPA), EC 4.1.2.17
   L-fuculose 1-phosphate(2-) <=> glycerone phosphate(2-) + (S)-lactaldehyde  (cytosol)
   Genes: HAKCLJGL_01030

25. alkaline phosphatase (ALKP), EC 3.1.3, 3.1.3.1, 3.1.3.2
   glycerone phosphate(2-) + H2O => dihydroxyacetone + phosphate  (cytosol)
   Genes: HAKCLJGL_01146

26. lactaldehyde dehydrogenase (LCADi), EC 1.2.1.22
   H2O + (S)-lactaldehyde + NAD(1-) => 2 hydron + (S)-lactate + NADH(2-)  (cytosol)
   Genes: HAKCLJGL_02853

27. sorbitol-6-phosphate dehydrogenase (SBTPD), EC 1.1.1.140
   NAD(1-) + D-glucitol 6-phosphate(2-) <=> beta-D-fructofuranose 6-phosphate(2-) + hydron + NADH(2-)  (cytosol)
   Genes: HAKCLJGL_01130

28. mannose-6-phosphate isomerase (MAN6PI), EC 5.3.1.8
   alpha-D-mannose 6-phosphate(2-) <=> beta-D-fructofuranose 6-phosphate(2-)  (cytosol)
   Genes: HAKCLJGL_02394

29. mannitol-1-phosphate 5-dehydrogenase (M1PD), EC 1.1.1.17
   D-mannitol 1-phosphate(2-) + NAD(1-) <=> beta-D-fructofuranose 6-phosphate(2-) + hydron + NADH(2-)  (cytosol)
   Genes: HAKCLJGL_00199

30. D-fructose 6-phosphate phosphatase (F6PP)
   beta-D-fructofuranose 6-phosphate(2-) + H2O => beta-D-fructofuranose + phosphate  (cytosol)
   Genes: HAKCLJGL_03768 or HAKCLJGL_00048 or HAKCLJGL_01146 or HAKCLJGL_01535 or HAKCLJGL_05256

31. xylose isomerase (XYLI2), EC 5.3.1.5
   D-glucopyranose <=> beta-D-fructofuranose  (cytosol)
   Genes: HAKCLJGL_00226

32. hexokinase (D-fructose:ATP) (HEX7), EC 2.7.1.1, 2.7.1.4
   ATP(4-) + beta-D-fructofuranose => ADP(3-) + beta-D-fructofuranose 6-phosphate(2-) + hydron  (cytosol)
   Genes: HAKCLJGL_04233

33. Allulose 6-phosphate epimerase (ALLULPE), EC 5.1.3, 5.1.3.-
   D-psicose 6-phosphate(2-) <=> beta-D-fructofuranose 6-phosphate(2-)  (cytosol)
   Genes: GAP

34. Galactitol-1-phosphate dehydrogenase (GLTPD), EC 1.1.1.251, 1.1.1.
   galactitol 1-phosphate(2-) + NAD(1-) <=> hydron + NADH(2-) + D-tagatopyranose 1-phosphate(2-)  (cytosol)
   Genes: HAKCLJGL_01821

35. Mannonate oxidoreductase (MANAO), EC 1.1.1.57
   D-mannonate + NAD(1-) <=> D-fructofuranuronate + hydron + NADH(2-)  (cytosol)
   Genes: HAKCLJGL_02667

36. glucuronate isomerase (D-glucuronate) (GUI1), EC 5.3.1.12
   D-glucopyranuronate <=> D-fructofuranuronate  (cytosol)
   Genes: HAKCLJGL_00722

37. tagaturonate reductase (TAGURr), EC 1.1.1.58
   D-altronate + NAD(1-) <=> hydron + NADH(2-) + D-tagaturonate  (cytosol)
   Genes: HAKCLJGL_02746

38. 2-dehydro-L-gulonate reductase (NADH) (2DGULRx)
   2-dehydro-L-idonate + hydron + NADH(2-) => L-idonate + NAD(1-)  (cytosol)
   Genes: HAKCLJGL_00238

39. L-idonate 5-dehydrogenase (IDOND), EC 1.1.1.264, 1.1.1.366
   5-dehydro-D-gluconate + hydron + NADH(2-) <=> L-idonate + NAD(1-)  (cytosol)
   Genes: GAP

40. 2,3-dihydroxyphenylpropionate dehydrogenase (DHPPD), EC 1.3.1.87
   3-(cis-5,6-dihydroxycyclohexa-1,3-dienyl)propanoate + NAD(1-) => 3-(2,3-dihydroxyphenyl)propanoate + hydron + NADH(2-)  (cytosol)
   Genes: HAKCLJGL_01294

41. 2,3-dihydroxypheylpropionate 1,2-dioxygenase (HPPPNDO), EC 1.13.11.16
   3-(2,3-dihydroxyphenyl)propanoate + dioxygen => hydron + 2-hydroxy-6-oxonona-2,4-dienedioate  (cytosol)
   Genes: HAKCLJGL_04277

42. 2,5-diketo-D-gluconate reductase (NADPH) (DKGLCNR2y), EC 1.1.1, 1.1.1.215
   2,5-didehydro-D-gluconate + hydron + NADPH(4-) => 5-dehydro-D-gluconate + NADP(3-)  (cytosol)
   Genes: HAKCLJGL_00238

43. 5-keto-D-gluconate 5-reductase (5DKGR)
   D-gluconate + NAD(1-) <=> 5-dehydro-D-gluconate + hydron + NADH(2-)  (cytosol)
   Genes: HAKCLJGL_00987

44. L-indonate 5-dehydrogenase (NADP) (IDOND2), EC 1.1.1.264
   5-dehydro-D-gluconate + hydron + NADPH(4-) => L-idonate + NADP(3-)  (cytosol)
   Genes: GAP

45. aldehyde dehydrogenase (acetaldehyde, NADP) (ALDD2y), EC 1.2.1.-, 1.2.1.4, 1.2.1.5
   acetaldehyde + H2O + NADP(3-) => acetate + 2 hydron + NADPH(4-)  (cytosol)
   Genes: HAKCLJGL_00210 or HAKCLJGL_00800 or HAKCLJGL_00806 or HAKCLJGL_04122 or HAKCLJGL_04797

46. 2-dehydro-L-gulonate reductase (NADPH) (2DGULRy)
   2-dehydro-L-idonate + hydron + NADPH(4-) => L-idonate + NADP(3-)  (cytosol)
   Genes: HAKCLJGL_00238

47. gamma-glutamyl-gamma aminobutyric acid dehydrogenase (GGGABADr), EC 1.2.1.-
   gamma-glutamyl-gamma-aminobutyraldehyde + H2O + NADP(3-) <=> 4-(L-gamma-glutamylamino)butanoate + 2 hydron + NADPH(4-)  (cytosol)
   Genes: HAKCLJGL_02547

48. gamma-glutamyl-gamma-aminobutyric acid hydrolase (GGGABAH), EC 3.5.1.94
   4-(L-gamma-glutamylamino)butanoate + H2O => gamma-aminobutyric acid + L-glutamate(1-)  (cytosol)
   Genes: HAKCLJGL_02545

49. gamma glutamyl putrescine synthase (GGPTRCS), EC 6.3.1.11
   ATP(4-) + L-glutamate(1-) + 1,4-butanediammonium => ADP(3-) + gamma-L-glutamylputrescinium(1+) + hydron + phosphate  (cytosol)
   Genes: HAKCLJGL_02544

50. gamma glutamyl putrescine oxidase (GGPTRCO)
   gamma-L-glutamylputrescinium(1+) + H2O + dioxygen => gamma-glutamyl-gamma-aminobutyraldehyde + hydrogen peroxide + ammonium  (cytosol)
   Genes: HAKCLJGL_02548

51. Hydroxypyruvate reductase (NADPH) (HPYRRy), EC 1.1.1, 1.1.1.79, 1.1.1.81
   hydron + 3-hydroxypyruvate + NADPH(4-) => D-glycerate + NADP(3-)  (cytosol)
   Genes: HAKCLJGL_03276 or HAKCLJGL_00238

52. tartronate semialdehyde reductase (HOXPRx), EC 1.1.1, 1.1.1.60
   2-hydroxy-3-oxopropanoate + hydron + NADH(2-) <=> D-glycerate + NAD(1-)  (cytosol)
   Genes: HAKCLJGL_04109 or HAKCLJGL_00694

53. ureidoglycolate dehydrogenase (URDGLYCD), EC 1.1.1.154, 1.1.1.350
   NAD(1-) + (-)-ureidoglycolate => hydron + NADH(2-) + oxalurate  (cytosol)
   Genes: HAKCLJGL_04101

54. 3-keto-L-gulonate 6-phosphate decarboxylase (KG6PDC), EC 4.1.1.85
   3-dehydro-L-gulonate 6-phosphate + hydron => CO2 + L-xylulose 5-phosphate(2-)  (cytosol)
   Genes: HAKCLJGL_04861

55. L-xylulose 5-phosphate 3-epimerase (X5PL3E), EC 5.-.-.-, 5.1.3.22
   L-xylulose 5-phosphate(2-) => L-ribulose 5-phosphate(2-)  (cytosol)
   Genes: HAKCLJGL_04860

56. L-ribulose-phosphate 4-epimerase (RBP4E), EC 5.1.3.4
   L-ribulose 5-phosphate(2-) <=> D-xylulose 5-phosphate(2-)  (cytosol)
   Genes: HAKCLJGL_04612 or HAKCLJGL_04859

57. 2,5-diketo-D-gluconate reductase (DKGLCNR1)
   2,5-didehydro-D-gluconate + hydron + NADPH(4-) => 2-dehydro-L-idonate + NADP(3-)  (cytosol)
   Genes: HAKCLJGL_00799 or HAKCLJGL_04469

58. 2-Dehydro-L-gulonate reductase to gluconate (NADH) (2DGULRGx)
   2-dehydro-L-idonate + hydron + NADH(2-) => D-gluconate + NAD(1-)  (cytosol)
   Genes: HAKCLJGL_00238

59. gluconokinase (GNKr), EC 2.7.1.12
   ATP(4-) + D-gluconate => 6-phosphonatooxy-D-gluconate + ADP(3-) + hydron  (cytosol)
   Genes: HAKCLJGL_00397

60. Phosphogluconate phosphatase (GNP)
   6-phosphonatooxy-D-gluconate + H2O => D-gluconate + phosphate  (cytosol)
   Genes: HAKCLJGL_00029 or HAKCLJGL_01146

61. 3-(3-hydroxy-phenyl)propionate hydroxylase (3HPPPNH), EC 1.14.13.127
   3-(3-hydroxyphenyl)propanoate + hydron + NADH(2-) + dioxygen => 3-(2,3-dihydroxyphenyl)propanoate + H2O + NAD(1-)  (cytosol)
   Genes: HAKCLJGL_04278

62. malate decarboxylating oxidoreductase (decarboxylating) (MALDDH), EC 1.1.1.83
   (R)-malate(2-) + NAD(1-) => CO2 + NADH(2-) + pyruvate  (cytosol)
   Genes: HAKCLJGL_02201

63. Hydroxypyruvate reductase (NADH) (HPYRRx), EC 1.1.1.26, 1.1.1.29, 1.1.1.81
   hydron + 3-hydroxypyruvate + NADH(2-) => D-glycerate + NAD(1-)  (cytosol)
   Genes: HAKCLJGL_03276 or HAKCLJGL_00238

64. L-galactonate oxidoreductase (GALCTLO), EC 1.1.1.
   L-galactonate + NAD(1-) => hydron + NADH(2-) + D-tagaturonate  (cytosol)
   Genes: HAKCLJGL_04719

65. Phenylpropanoate Dioxygenase (PPPNDO), EC 1.14.12.19
   hydron + NADH(2-) + dioxygen + 3-phenylpropionate => 3-(cis-5,6-dihydroxycyclohexa-1,3-dienyl)propanoate + NAD(1-)  (cytosol)
   Genes: HAKCLJGL_01293 and HAKCLJGL_01297 and HAKCLJGL_01295 and HAKCLJGL_01296

66. 7-?-hydroxysteroid dehydrogenase (CHOLID)
   Cholate c + NAD(1-) => 3alpha,12alpha-dihydroxy-7-oxo-5beta-cholanate + hydron + NADH(2-)  (cytosol)
   Genes: HAKCLJGL_02386

67. 3-hydroxycinnamate hydroxylase (3HCINNMH), EC 1.14.13.127
   trans-3-coumarate + hydron + NADH(2-) + dioxygen => trans-caffeate + H2O + NAD(1-)  (cytosol)
   Genes: HAKCLJGL_04278

68. 3-Hydroxypropanal Dehydrogenase (3HPADHi)
   3-hydroxypropanal + H2O + NAD(1-) => 3-hydroxypropionate + 2 hydron + NADH(2-)  (cytosol)
   Genes: HAKCLJGL_02547

69. Propane-1,2-diol:NADP+ 1-oxidoreductase (PPDOy), EC 1.1.1
   hydron + (R)-lactaldehyde + NADPH(4-) => (R)-propane-1,2-diol + NADP(3-)  (cytosol)
   Genes: HAKCLJGL_04301

70. aldehyde dehydrogenase (propanal, NADP) (ALDD3y)
   H2O + NADP(3-) + propanal => 2 hydron + NADPH(4-) + propionate  (cytosol)
   Genes: HAKCLJGL_00210 or HAKCLJGL_04797 or HAKCLJGL_00800

71. Methylmalonyl-CoA decarboxylase (MMCD), EC 4.1.1.41, 4.1.1.9
   hydron + (S)-methylmalonyl-CoA(5-) => CO2 + propionyl-CoA(4-)  (cytosol)
   Genes: HAKCLJGL_00894

72. Propanoyl-CoA: succinate CoA-transferase (PPCSCT), EC 2.8.3.1
   propionyl-CoA(4-) + succinate(2-) => propionate + succinyl-CoA(5-)  (cytosol)
   Genes: HAKCLJGL_00893

73. acetate-CoA ligase (ADP-forming) (ACCOAL), EC 6.2.1.13
   ATP(4-) + coenzyme A(4-) + propionate => ADP(3-) + phosphate + propionyl-CoA(4-)  (cytosol)
   Genes: HAKCLJGL_04992 or HAKCLJGL_04292

74. Phosphate acetyltransferase (PTA2), EC 2.3.1.222, 2.3.1.8
   phosphate + propionyl-CoA(4-) => coenzyme A(4-) + propanoyl phosphate(2-)  (cytosol)
   Genes: HAKCLJGL_01531

75. maltose O-acetyltransferase (MALTATr), EC 2.3.1.79
   acetyl-CoA(4-) + maltose <=> 1-O-acetylmaltose + coenzyme A(4-)  (cytosol)
   Genes: HAKCLJGL_04166

76. D-glucose O-acetyltransferase (GLCATr), EC 2.3.1.79
   acetyl-CoA(4-) + D-glucopyranose <=> 6-O-acetyl-beta-D-glucose + coenzyme A(4-)  (cytosol)
   Genes: HAKCLJGL_04166

77. 2-Oxobutanoate formate lyase (OBTFL), EC 2.3.1, 2.3.1.54
   2-oxobutanoate + coenzyme A(4-) => formate + propionyl-CoA(4-)  (cytosol)
   Genes: ((HAKCLJGL_03680 and HAKCLJGL_03679) and HAKCLJGL_01255) or (HAKCLJGL_03680 and HAKCLJGL_03679) or (HAKCLJGL_03680 and HAKCLJGL_00702)

78. Formyl-CoA Transferase (FORCT), EC 2.8.3.16
   formyl-CoA(4-) + oxalate(2-) <=> formate + oxalyl-CoA(5-)  (cytosol)
   Genes: HAKCLJGL_01457

79. Oxalyl-CoA decarboxylase (OXCDC), EC 4.1.1.8
   hydron + oxalyl-CoA(5-) => CO2 + formyl-CoA(4-)  (cytosol)
   Genes: HAKCLJGL_01458

80. 2-methylcitrate synthase (MCITS), EC 2.3.3.5
   H2O + oxaloacetate(2-) + propionyl-CoA(4-) => 2-methylcitrate(3-) + coenzyme A(4-) + hydron  (cytosol)
   Genes: HAKCLJGL_04294

81. 2-methylcitrate dehydratase (MCITD), EC 4.2.1.79
   2-methylcitrate(3-) => (Z)-but-2-ene-1,2,3-tricarboxylate + H2O  (cytosol)
   Genes: HAKCLJGL_04293

82. 2-methylisocitrate dehydratase (MICITDr), EC 4.2.1.99
   (Z)-but-2-ene-1,2,3-tricarboxylate + H2O <=> (2S,3R)-3-hydroxybutane-1,2,3-tricarboxylate  (cytosol)
   Genes: HAKCLJGL_04558

83. methylisocitrate lyase (MCITL2), EC 4.1.3.30
   (2S,3R)-3-hydroxybutane-1,2,3-tricarboxylate <=> pyruvate + succinate(2-)  (cytosol)
   Genes: HAKCLJGL_04295

84. 2-keto-3-deoxy-L-rhamnonate aldolase (LKDRA)
   2-dehydro-3-deoxy-L-rhamnonate <=> (S)-lactaldehyde + pyruvate  (cytosol)
   Genes: HAKCLJGL_01583

85. lacaldehyde reductase (S-propane-1,2-diol forming) (LCARSyi)
   hydron + (S)-lactaldehyde + NADPH(4-) => (S)-propane-1,2-diol + NADP(3-)  (cytosol)
   Genes: HAKCLJGL_04301

86. 1,3-propanediol dehydrogenase (13PPDH2)
   3-hydroxypropanal + hydron + NADPH(4-) <=> propane-1,3-diol + NADP(3-)  (cytosol)
   Genes: HAKCLJGL_00800

87. acrylyl-CoA reductase (PCNO), EC 1.3.1.-, 1.3.1.84
   NADP(3-) + propionyl-CoA(4-) <=> hydron + NADPH(4-) + acryloyl-CoA(4-)  (cytosol)
   Genes: HAKCLJGL_00567

88. 2,5-diketo-D-gluconate reductase (NADH) (DKGLCNR2x)
   2,5-didehydro-D-gluconate + hydron + NADH(2-) => 5-dehydro-D-gluconate + NAD(1-)  (cytosol)
   Genes: HAKCLJGL_00238

89. 5-dehydro-D-gluconate reductase (5DGLCNR), EC 1.1.1, 1.1.1.69
   5-dehydro-D-gluconate + hydron + NADPH(4-) => D-gluconate + NADP(3-)  (cytosol)
   Genes: GAP

90. oxepin-CoA hydrolase/ 3-oxo-5,6-dehydrosuberyl-CoA semialdehyde dehydrogenase (NADP+) (OXCOAHDH)
   2-oxepin-2(3H)-ylideneacetyl-CoA(4-) + 2 H2O + NADP(3-) => 3-oxo-5,6-dehydrosuberyl-CoA(5-) + 2 hydron + NADPH(4-)  (cytosol)
   Genes: GAP

91. 3-oxo-5,6-dehydrosuberyl-CoA thiolase (OXDHCOAT), EC 2.3.1.223
   3-oxo-5,6-dehydrosuberyl-CoA(5-) + coenzyme A(4-) => 2,3-didehydroadipoyl-CoA(5-) + acetyl-CoA(4-)  (cytosol)
   Genes: GAP

92. 2,3-dehydroadipyl-CoA hydratase (DHACOAH), EC 4.2.1.17
   2,3-didehydroadipoyl-CoA(5-) + H2O <=> (3S)-hydroxyadipyl-CoA(5-)  (cytosol)
   Genes: GAP

93. 3-hydroxyadipyl-CoA dehydrogenase (NAD+) (HADPCOADH3), EC 1.1.1.157, 1.1.1.35
   (3S)-hydroxyadipyl-CoA(5-) + NAD(1-) <=> hydron + NADH(2-) + 3-oxoadipyl-CoA(5-)  (cytosol)
   Genes: GAP

94. 2-Dehydro-L-gulonate reductase to gluconate (NADPH) (2DGULRGy)
   2-dehydro-L-idonate + hydron + NADPH(4-) => D-gluconate + NADP(3-)  (cytosol)
   Genes: HAKCLJGL_00238

95. Dihydropteridine reductase (__Ecoli_panGEMs__DHPTDNR)
   6,7-Dihydropteridine + 3 hydron + NADPH(4-) => 5,6,7,8-tetrahydropteridine + NADP(3-)  (cytosol)
   Genes: HAKCLJGL_04062

96. Dihydropteridine reductase (NADH) (__Ecoli_panGEMs__DHPTDNRN)
   6,7-Dihydropteridine + 3 hydron + NADH(2-) => 5,6,7,8-tetrahydropteridine + NAD(1-)  (cytosol)
   Genes: HAKCLJGL_04062

97. aldehyde dehydrogenase (phenylacetaldehyde, NAD) (ALDD19xr), EC 1.2.1.39, 1.2.1.5
   H2O + NAD(1-) + phenylacetaldehyde <=> 2 hydron + NADH(2-) + phenylacetate  (cytosol)
   Genes: GAP

98. NADPH-dependent curcumin reductase (CURR)
   curcumin + hydron + NADPH(4-) => dihydrocurcumin + NADP(3-)  (cytosol)
   Genes: HAKCLJGL_02822

99. NADPH-dependent dihydrocurcumin reductase (DHCURR)
   dihydrocurcumin + hydron + NADPH(4-) => NADP(3-) + tetrahydrocurcumin  (cytosol)
   Genes: HAKCLJGL_02822

100. 3-sulfolactaldehyde reductase (3SLAR)
   hydron + NADH(2-) + 3-sulfolactaldehyde(1-) => 3-sulfopropanediol(1-) + NAD(1-)  (cytosol)
   Genes: HAKCLJGL_05200

101. myo-Inositol:oxygen oxidoreductase (INOSTO), EC 1.13.99.1
   myo-inositol + dioxygen <=> D-glucopyranuronate + H2O + hydron  (cytosol)
   Genes: HAKCLJGL_00322

102. 2,3 dioxo-L-gulonate reductase (DOGULNR), EC 1.1.1.130
   2,3-diketogulonate + hydron + NADH(2-) => 3-dehydro-L-gulonate + NAD(1-)  (cytosol)
   Genes: GAP

103. 3-keto-L-gulonate kinase (3KGK), EC 2.7.1.53
   3-dehydro-L-gulonate + ATP(4-) => 3-dehydro-L-gulonate 6-phosphate + ADP(3-) + hydron  (cytosol)
   Genes: GAP

104. ring 1,2-phenylacetyl-CoA epoxidase (NADPH) (PACCOAE)
   hydron + NADPH(4-) + dioxygen + phenylacetyl-CoA(4-) => H2O + NADP(3-) + 2-(1,2-epoxy-1,2-dihydrophenyl)acetyl-CoA(4-)  (cytosol)
   Genes: GAP

105. ring 1,2-epoxyphenylacetyl-CoA isomerase (oxepin-CoA forming) (REPHACCOAI)
   2-(1,2-epoxy-1,2-dihydrophenyl)acetyl-CoA(4-) <=> 2-oxepin-2(3H)-ylideneacetyl-CoA(4-)  (cytosol)
   Genes: GAP

106. phenylacetate-CoA ligase (PACCOAL), EC 6.2.1.30
   ATP(4-) + coenzyme A(4-) + phenylacetate => adenosine 5'-monophosphate(2-) + phenylacetyl-CoA(4-) + diphosphate(3-)  (cytosol)
   Genes: GAP

107. phenylacetyl-CoA thioesterase (PACOAT)
   H2O + phenylacetyl-CoA(4-) => coenzyme A(4-) + hydron + phenylacetate  (cytosol)
   Genes: GAP

108. 3-oxoadipyl-CoA thiolase (3OXCOAT), EC 2.3.1.16, 2.3.1.174
   coenzyme A(4-) + 3-oxoadipyl-CoA(5-) => acetyl-CoA(4-) + succinyl-CoA(5-)  (cytosol)
   Genes: GAP

109. acetyl-CoA:acetoacetyl-CoA transferase (ACACCT), EC 2.8.3.8, 2.8.3.9
   acetoacetate + acetyl-CoA(4-) => acetoacetyl-CoA(4-) + acetate  (cytosol)
   Genes: HAKCLJGL_02308

110. Acetyl-CoA:hexanoate-CoA transferase (HXCT), EC 2.8.3.8
   acetyl-CoA(4-) + hexanoate => acetate + hexanoyl-CoA(4-)  (cytosol)
   Genes: GAP

111. Methylmalonyl-CoA mutase (MMM)
   succinyl-CoA(5-) => (S)-methylmalonyl-CoA(5-)  (cytosol)
   Genes: HAKCLJGL_00896

112. 2-dehydro-3-deoxy-6-phosphogalactonate aldolase (DDPGALA), EC 4.1.2.21, 4.1.2.55
   6-phosphonato-2-dehydro-3-deoxy-D-galactate(3-) <=> glyceraldehyde 3-phosphate(2-) + pyruvate  (cytosol)
   Genes: GAP

113. Glyceraldehyde-3-phosphate phosphatase (GAPP)
   glyceraldehyde 3-phosphate(2-) + H2O => D-glyceraldehyde + phosphate  (cytosol)
   Genes: HAKCLJGL_02275

114. 2-dehydro-3-deoxy-D-arabinonate Aldolase (2DDARAA)
   2-dehydro-3-deoxy-D-arabinonate <=> (Z)-1,2-ethenediol + pyruvate  (cytosol)
   Genes: GAP